Vitamin E metabolism in Homo sapiens
Subsystem of blankName (saracardoso/Metabolic_Models), a genome-scale metabolic model of Homo sapiens. It holds 45 reactions and 55 genes.

- alpha-tocotrienol + H+ + NADPH + O2 -> 13-hydroxy-alpha-tocotrienol + H2O + NADP+ in the cytosol. MAR06426 (EC 1.14.13.30), encoded by CYP4F11 or CYP4F22 or CYP4F2 or CYP4F8 or CYP4F3. PMID 11997390, 10191290, 12368403, 11997390, 10191290, 12368403.
- 13-hydroxy-alpha-tocotrienol + H+ + 2 NADPH + 2 O2 -> 13-carboxy-alpha-tocotrienol + 3 H2O + 2 NADP+ in the cytosol. MAR06428 (EC 1.14.13.30), encoded by CYP4F11 or CYP4F22 or CYP4F2 or CYP4F8 or CYP4F3. PMID 10191290, 11997390, 12368403, 11997390, 12368403, 10191290.
- alpha-tocotrienol + H+ + NADPH + O2 -> 13-hydroxy-alpha-tocotrienol + H2O + NADP+ in the endoplasmic reticulum. MAR06427 (EC 1.14.13.30), encoded by CYP4F11 or CYP4F22 or CYP4F2 or CYP4F8 or CYP4F3. PMID 11997390, 10191290, 12368403, 11997390, 10191290, 12368403. Closed in the default model.
- 13-hydroxy-alpha-tocotrienol + H+ + 2 NADPH + 2 O2 -> 13-carboxy-alpha-tocotrienol + 3 H2O + 2 NADP+ in the endoplasmic reticulum. MAR06429 (EC 1.14.13.30), encoded by CYP4F11 or CYP4F22 or CYP4F2 or CYP4F8 or CYP4F3. PMID 10191290, 11997390, 12368403, 11997390, 12368403, 10191290. Closed in the default model.
- 13-carboxy-alpha-tocotrienol + ATP + CoA + 2 H2O + NAD+ -> 11-carboxy-alpha-tocotrienol + AMP + 2 H+ + NADH + PPi + propanoyl-CoA in the mitochondria. MAR06432 (EC 1.1.1.35, 1.3.3.6, 2.3.1.154, 2.3.1.16, 3.1.2.2, 4.2.1.17, 5.1.99.4, 6.2.1.-), encoded by ACAA1 or HSD17B10 or HADHA or ACOX3 or ACOT7 or ACOT8 or ACOT2 or ECHS1 or SLC27A1 or HSD17B4 or BAAT or HADHB or HADH or SLC27A2 or SLC27A3 or AASDH or ACOX1 or ACSF2 or SLC27A4 or ACAA2 or ACSF3 or ACOT4 or ACOT1 or AMACR.
- 11-carboxy-alpha-tocotrienol + ATP + CoA + 2 H2O + NAD+ + O2 -> 9-carboxy-alpha-tocotrienol + acetyl-CoA + AMP + 2 H+ + H2O2 + NADH + PPi in the mitochondria. MAR06433 (EC 1.1.1.35, 1.3.1.34, 1.3.3.6, 2.3.1.16, 3.1.2.2, 3.1.2.27, 4.2.1.17, 5.1.99.4, 5.3.3.8, 6.2.1.-), encoded by ACAA1 or HSD17B10 or HADHA or ACOX3 or ACOT7 or ACOT8 or DECR1 or ACOT2 or ECHS1 or SLC27A1 or HSD17B4 or BAAT or HADHB or HADH or SLC27A2 or SLC27A3 or AASDH or ACOX1 or ACSF2 or SLC27A4 or ACAA2 or ECI1 or ACSF3 or ACOT4 or ACOT1 or ECI2 or AMACR or DECR2.
- 9-carboxy-alpha-tocotrienol + ATP + CoA + 2 H2O + NAD+ -> 7-carboxy-alpha-tocotrienol + AMP + 2 H+ + NADH + PPi + propanoyl-CoA in the mitochondria. MAR06434, no gene assigned.
- 7-carboxy-alpha-tocotrienol + ATP + CoA + 2 H2O + O2 -> 5-carboxy-alpha-chromanol + acetyl-CoA + AMP + H+ + H2O2 + PPi in the mitochondria. MAR06435 (EC 1.1.1.35, 1.3.1.34, 1.3.3.6, 2.3.1.16, 3.1.2.2, 3.1.2.27, 4.2.1.17, 5.1.99.4, 5.3.3.8, 6.2.1.-), encoded by ACAA1 or HSD17B10 or HADHA or ACOX3 or ACOT7 or ACOT8 or DECR1 or ACOT2 or ECHS1 or SLC27A1 or HSD17B4 or BAAT or HADHB or HADH or SLC27A2 or SLC27A3 or AASDH or ACOX1 or ACSF2 or SLC27A4 or ACAA2 or ECI1 or ACSF3 or ACOT4 or ACOT1 or ECI2 or AMACR or DECR2.
- 5-carboxy-alpha-chromanol + ATP + CoA + 2 H2O + NAD+ + O2 -> 3-carboxy-alpha-chromanol + AMP + 2 H+ + H2O2 + NADH + PPi + propanoyl-CoA in the mitochondria. MAR06436 (EC 1.1.1.35, 1.3.3.6, 2.3.1.154, 2.3.1.16, 3.1.2.2, 4.2.1.17, 5.1.99.4, 6.2.1.-), encoded by ACAA1 or HSD17B10 or HADHA or ACOX3 or ACOT7 or ACOT8 or ACOT2 or ECHS1 or SLC27A1 or HSD17B4 or BAAT or HADHB or HADH or SLC27A2 or SLC27A3 or AASDH or ACOX1 or ACSF2 or SLC27A4 or ACAA2 or ACSF3 or ACOT4 or ACOT1 or AMACR.
- gamma-tocotrienol + H+ + NADPH + O2 -> 13-hydroxy-gamma-tocotrienol + H2O + NADP+ in the cytosol. MAR06441 (EC 1.14.13.30), encoded by CYP4F11 or CYP4F22 or CYP4F2 or CYP4F8 or CYP4F3. PMID 11997390, 10191290, 12368403, 11997390, 10191290, 12368403. Closed in the default model.
- 13-hydroxy-gamma-tocotrienol + H+ + 2 NADPH + 2 O2 -> 13-carboxy-gamma-tocotrienol + 3 H2O + 2 NADP+ in the cytosol. MAR06443 (EC 1.14.13.30), encoded by CYP4F11 or CYP4F22 or CYP4F2 or CYP4F8 or CYP4F3. PMID 11997390, 10191290, 12368403, 11997390, 10191290, 12368403. Closed in the default model.
- gamma-tocotrienol + H+ + NADPH + O2 -> 13-hydroxy-gamma-tocotrienol + H2O + NADP+ in the endoplasmic reticulum. MAR06442 (EC 1.14.13.30), encoded by CYP4F11 or CYP4F22 or CYP4F2 or CYP4F8 or CYP4F3. PMID 11997390, 10191290, 12368403, 11997390, 10191290, 12368403. Closed in the default model.
- 13-hydroxy-gamma-tocotrienol + H+ + 2 NADPH + 2 O2 -> 13-carboxy-gamma-tocotrienol + 3 H2O + 2 NADP+ in the endoplasmic reticulum. MAR06444 (EC 1.14.13.30), encoded by CYP4F11 or CYP4F22 or CYP4F2 or CYP4F8 or CYP4F3. PMID 11997390, 10191290, 12368403, 11997390, 10191290, 12368403. Closed in the default model.
- 13-carboxy-gamma-tocotrienol + ATP + CoA + 2 H2O + NAD+ -> 11-carboxy-gamma-tocotrienol + AMP + 2 H+ + NADH + PPi + propanoyl-CoA in the mitochondria. MAR06447, no gene assigned. Closed in the default model.
- 11-carboxy-gamma-tocotrienol + ATP + CoA + 2 H2O + NAD+ + O2 -> 9-carboxy-gamma-tocotrienol + acetyl-CoA + AMP + 2 H+ + H2O2 + NADH + PPi in the mitochondria. MAR06448 (EC 1.1.1.35, 1.3.1.34, 1.3.3.6, 2.3.1.16, 3.1.2.2, 3.1.2.27, 4.2.1.17, 5.1.99.4, 5.3.3.8, 6.2.1.-), encoded by ACAA1 or HSD17B10 or HADHA or ACOX3 or ACOT7 or ACOT8 or DECR1 or ACOT2 or ECHS1 or SLC27A1 or HSD17B4 or BAAT or HADHB or HADH or SLC27A2 or SLC27A3 or AASDH or ACOX1 or ACSF2 or SLC27A4 or ACAA2 or ECI1 or ACSF3 or ACOT4 or ACOT1 or ECI2 or AMACR or DECR2. Closed in the default model.
- 9-carboxy-gamma-tocotrienol + ATP + CoA + 2 H2O + NAD+ -> 7-carboxy-gamma-tocotrienol + AMP + 2 H+ + NADH + PPi + propanoyl-CoA in the mitochondria. MAR06450 (EC 1.1.1.35, 1.3.3.6, 2.3.1.154, 2.3.1.16, 3.1.2.2, 4.2.1.17, 5.1.99.4, 6.2.1.-), encoded by ACAA1 or HSD17B10 or HADHA or ACOX3 or ACOT7 or ACOT8 or ACOT2 or ECHS1 or SLC27A1 or HSD17B4 or BAAT or HADHB or HADH or SLC27A2 or SLC27A3 or AASDH or ACOX1 or ACSF2 or SLC27A4 or ACAA2 or ACSF3 or ACOT4 or ACOT1 or AMACR. Closed in the default model.
- 7-carboxy-gamma-tocotrienol + ATP + CoA + 2 H2O + O2 -> 5-carboxy-gamma-chromanol + acetyl-CoA + AMP + H+ + H2O2 + PPi in the mitochondria. MAR06451 (EC 1.1.1.35, 1.3.1.34, 1.3.3.6, 2.3.1.16, 3.1.2.2, 3.1.2.27, 4.2.1.17, 5.1.99.4, 5.3.3.8, 6.2.1.-), encoded by ACAA1 or HSD17B10 or HADHA or ACOX3 or ACOT7 or ACOT8 or DECR1 or ACOT2 or ECHS1 or SLC27A1 or HSD17B4 or BAAT or HADHB or HADH or SLC27A2 or SLC27A3 or AASDH or ACOX1 or ACSF2 or SLC27A4 or ACAA2 or ECI1 or ACSF3 or ACOT4 or ACOT1 or ECI2 or AMACR or DECR2. Closed in the default model.
- 5-carboxy-gamma-chromanol + ATP + CoA + 2 H2O + NAD+ + O2 -> AMP + gamma-carboxyethyl-hydroxychroman + 2 H+ + H2O2 + NADH + PPi + propanoyl-CoA in the mitochondria. MAR06453 (EC 1.1.1.35, 1.3.3.6, 2.3.1.154, 2.3.1.16, 3.1.2.2, 4.2.1.17, 5.1.99.4, 6.2.1.-), encoded by ACAA1 or HSD17B10 or HADHA or ACOX3 or ACOT7 or ACOT8 or ACOT2 or ECHS1 or SLC27A1 or HSD17B4 or BAAT or HADHB or HADH or SLC27A2 or SLC27A3 or AASDH or ACOX1 or ACSF2 or SLC27A4 or ACAA2 or ACSF3 or ACOT4 or ACOT1 or AMACR.
- 5-nitro-gamma-tocopherol <-> gamma-tocopheroxyl-radical + nitrite in the cytosol. MAR06459, no gene assigned. PMID 11890747, 9789014.
- gamma-tocopheroxyl-radical + H+ <-> gamma-tocopherol in the cytosol. MAR06456, no gene assigned. PMID 9789014.
- 5-nitro-gamma-tocopherol + H2O <-> gamma-tocopherol + H+ + peroxynitrite in the cytosol. MAR06460, no gene assigned. PMID 11890747.
- gamma-tocopherol + H+ + NADPH + O2 -> 13-hydroxy-gamma-tocopherol + H2O + NADP+ in the cytosol. MAR06464 (EC 1.14.13.30), encoded by CYP4F11 or CYP4F22 or CYP4F2 or CYP4F8 or CYP4F3. PMID 11997390.
- 13-hydroxy-gamma-tocopherol + H+ + 2 NADPH + 2 O2 -> 13-carboxy-gamma-tocopherol + 3 H2O + 2 NADP+ in the cytosol. MAR06466 (EC 1.14.13.30), encoded by CYP4F11 or CYP4F22 or CYP4F2 or CYP4F8 or CYP4F3. PMID 11997390.
- gamma-tocopheroxyl-radical + H2O -> 8alpha-hydroxy-gamma-tocopherone + H+ in the cytosol. RE3636C (EC 1.3.3.6), no gene assigned. PMID 10385606, 11722951, 9789014. Closed in the default model.
- 8alpha-hydroxy-gamma-tocopherone -> gamma-tocopheroxyl-radical + hydroxide in the cytosol. MAR06457, no gene assigned. PMID 10385606, 9789014, 11722951. Closed in the default model.
- gamma-tocopherol + H+ + NADPH + O2 -> 13-hydroxy-gamma-tocopherol + H2O + NADP+ in the endoplasmic reticulum. MAR06465 (EC 1.14.13.30), encoded by CYP4F11 or CYP4F22 or CYP4F2 or CYP4F8 or CYP4F3. PMID 11997390. Closed in the default model.
- 13-hydroxy-gamma-tocopherol + H+ + 2 NADPH + 2 O2 -> 13-carboxy-gamma-tocopherol + 3 H2O + 2 NADP+ in the endoplasmic reticulum. MAR06467 (EC 1.14.13.30), encoded by CYP4F11 or CYP4F22 or CYP4F2 or CYP4F8 or CYP4F3. PMID 11997390. Closed in the default model.
- 13-carboxy-gamma-tocopherol + ATP + CoA + 2 H2O + NAD+ + O2 -> 11-carboxy-gamma-chromanol + AMP + 2 H+ + H2O2 + NADH + PPi + propanoyl-CoA in the mitochondria. MAR06470, no gene assigned.
- 11-carboxy-gamma-chromanol + ATP + CoA + 2 H2O + NAD+ + O2 -> 9-carboxy-gamma-chromanol + acetyl-CoA + AMP + 2 H+ + H2O2 + NADH + PPi in the mitochondria. MAR06471 (EC 1.1.1.35, 1.3.3.6, 2.3.1.154, 2.3.1.16, 3.1.2.2, 4.2.1.17, 5.1.99.4, 6.2.1.-), encoded by ACAA1 or HSD17B10 or HADHA or ACOX3 or ACOT7 or ACOT8 or ACOT2 or ECHS1 or SLC27A1 or HSD17B4 or BAAT or HADHB or HADH or SLC27A2 or SLC27A3 or AASDH or ACOX1 or ACSF2 or SLC27A4 or ACAA2 or ACSF3 or ACOT4 or ACOT1 or AMACR.
- 9-carboxy-gamma-chromanol + ATP + CoA + 2 H2O + NAD+ + O2 -> 7-carboxy-gamma-chromanol + AMP + 2 H+ + H2O2 + NADH + PPi + propanoyl-CoA in the mitochondria. MAR06472 (EC 1.1.1.35, 1.3.3.6, 2.3.1.154, 2.3.1.16, 3.1.2.2, 4.2.1.17, 5.1.99.4, 6.2.1.-), encoded by ACAA1 or HSD17B10 or HADHA or ACOX3 or ACOT7 or ACOT8 or ACOT2 or ECHS1 or SLC27A1 or HSD17B4 or BAAT or HADHB or HADH or SLC27A2 or SLC27A3 or AASDH or ACOX1 or ACSF2 or SLC27A4 or ACAA2 or ACSF3 or ACOT4 or ACOT1 or AMACR.
- 7-carboxy-gamma-chromanol + ATP + CoA + 2 H2O + NAD+ + O2 -> 5-carboxy-gamma-chromanol + acetyl-CoA + AMP + 2 H+ + H2O2 + NADH + PPi in the mitochondria. MAR06473 (EC 1.1.1.35, 1.3.3.6, 2.3.1.154, 2.3.1.16, 3.1.2.2, 4.2.1.17, 5.1.99.4, 6.2.1.-), encoded by ACAA1 or HSD17B10 or HADHA or ACOX3 or ACOT7 or ACOT8 or ACOT2 or ECHS1 or SLC27A1 or HSD17B4 or BAAT or HADHB or HADH or SLC27A2 or SLC27A3 or AASDH or ACOX1 or ACSF2 or SLC27A4 or ACAA2 or ACSF3 or ACOT4 or ACOT1 or AMACR.
- alpha-tocopherol + H+ + NADPH + O2 -> 13-hydroxy-alpha-tocopherol + H2O + NADP+ in the cytosol. MAR06476 (EC 1.14.13.30), encoded by CYP4F11 or CYP4F22 or CYP4F2 or CYP4F8 or CYP4F3. PMID 11997390.
- 13-hydroxy-alpha-tocopherol + H+ + 2 NADPH + 2 O2 -> 13-carboxy-alpha-tocopherol + 3 H2O + 2 NADP+ in the cytosol. MAR06478 (EC 1.14.13.30), encoded by CYP4F11 or CYP4F22 or CYP4F2 or CYP4F8 or CYP4F3. PMID 11997390.
- alpha-tocopheryl hydroquinone [cytosol] + ubiquinone [mitochondria] -> alpha-tocopheryl quinone [cytosol] + ubiquinol [mitochondria]. MAR06500, no gene assigned. PMID 9223282, 9223282. Closed in the default model.
- alpha-tocopherol + H+ + NADPH + O2 -> 13-hydroxy-alpha-tocopherol + H2O + NADP+ in the endoplasmic reticulum. MAR06477 (EC 1.14.13.30), encoded by CYP4F11 or CYP4F22 or CYP4F2 or CYP4F8 or CYP4F3. PMID 11997390. Closed in the default model.
- 13-hydroxy-alpha-tocopherol + H+ + 2 NADPH + 2 O2 -> 13-carboxy-alpha-tocopherol + 3 H2O + 2 NADP+ in the endoplasmic reticulum. MAR06479 (EC 1.14.13.30), encoded by CYP4F11 or CYP4F22 or CYP4F2 or CYP4F8 or CYP4F3. PMID 11997390. Closed in the default model.
- 13-carboxy-alpha-tocopherol + ATP + CoA + 2 H2O + NAD+ + O2 -> 11-carboxy-alpha-chromanol + AMP + 2 H+ + H2O2 + NADH + PPi + propanoyl-CoA in the mitochondria. MAR06482, no gene assigned.
- 11-carboxy-alpha-chromanol + ATP + CoA + 2 H2O + NAD+ + O2 -> 9-carboxy-alpha-chromanol + acetyl-CoA + AMP + 2 H+ + H2O2 + NADH + PPi in the mitochondria. MAR06484 (EC 1.1.1.35, 1.3.3.6, 2.3.1.154, 2.3.1.16, 3.1.2.2, 4.2.1.17, 5.1.99.4, 6.2.1.-), encoded by ACAA1 or HSD17B10 or HADHA or ACOX3 or ACOT7 or ACOT8 or ACOT2 or ECHS1 or SLC27A1 or HSD17B4 or BAAT or HADHB or HADH or SLC27A2 or SLC27A3 or AASDH or ACOX1 or ACSF2 or SLC27A4 or ACAA2 or ACSF3 or ACOT4 or ACOT1 or AMACR.
- 9-carboxy-alpha-chromanol + ATP + CoA + 2 H2O + NAD+ + O2 -> 7-carboxy-alpha-chromanol + AMP + 2 H+ + H2O2 + NADH + PPi + propanoyl-CoA in the mitochondria. MAR06486 (EC 1.1.1.35, 1.3.3.6, 2.3.1.154, 2.3.1.16, 3.1.2.2, 4.2.1.17, 5.1.99.4, 6.2.1.-), encoded by ACAA1 or HSD17B10 or HADHA or ACOX3 or ACOT7 or ACOT8 or ACOT2 or ECHS1 or SLC27A1 or HSD17B4 or BAAT or HADHB or HADH or SLC27A2 or SLC27A3 or AASDH or ACOX1 or ACSF2 or SLC27A4 or ACAA2 or ACSF3 or ACOT4 or ACOT1 or AMACR.
- 7-carboxy-alpha-chromanol + ATP + CoA + 2 H2O + NAD+ + O2 -> 5-carboxy-alpha-chromanol + acetyl-CoA + AMP + 2 H+ + H2O2 + NADH + PPi in the mitochondria. MAR06488, no gene assigned.
- alpha-tocopheryl hydroquinone + ubiquinone -> alpha-tocopheryl quinone + ubiquinol in the cytosol. RE2327C (EC 1.14.99.10), no gene assigned. PMID 9223282. Closed in the default model.
- gamma-carboxyethyl-hydroxychroman + UDP-glucuronate -> gamma-CEHC-glucuronide + UDP in the cytosol. MAR06490 (EC 2.4.1.17), encoded by UGT2B10 or UGT2A3 or UGT2B28 or UGT3A1 or UGT2B4 or UGT1A6 or UGT3A2 or UGT2B7 or UGT2A1 or UGT2B15 or UGT2B17 or UGT2B11 or UGT1A5 or UGT1A9 or UGT1A1 or UGT1A8 or UGT1A10 or UGT1A3 or UGT1A7 or UGT1A4. PMID 10191290. Closed in the default model.
- gamma-CEHC-glucuronide + H2O <-> gamma-carboxyethyl-hydroxychroman + glucuronate + H+ in the cytosol. MAR06492 (EC 3.2.1.31), encoded by KL or GUSB. PMID 10191290, 10191290.
- 3-carboxy-alpha-chromanol + UDP-glucuronate -> alpha-CEHC-glucuronide + UDP in the cytosol. MAR06495 (EC 2.4.1.17), encoded by UGT2B10 or UGT2A3 or UGT2B28 or UGT3A1 or UGT2B4 or UGT1A6 or UGT3A2 or UGT2B7 or UGT2A1 or UGT2B15 or UGT2B17 or UGT2B11 or UGT1A5 or UGT1A9 or UGT1A1 or UGT1A8 or UGT1A10 or UGT1A3 or UGT1A7 or UGT1A4. PMID 10191290. Closed in the default model.
- alpha-CEHC-glucuronide + H2O -> 3-carboxy-alpha-chromanol + glucuronate + H+ in the cytosol. MAR06496 (EC 3.2.1.31), encoded by KL or GUSB. PMID 10191290, 11818531, 11087858, 10690708. Closed in the default model.

Genes: CYP4F11, CYP4F22, CYP4F2, CYP4F8, CYP4F3, ACAA1, HSD17B10, HADHA, ACOX3, ACOT7, ACOT8, ACOT2, ECHS1, SLC27A1, HSD17B4, BAAT, HADHB, HADH, SLC27A2, SLC27A3, AASDH, ACOX1, ACSF2, SLC27A4, ACAA2, ACSF3, ACOT4, ACOT1, AMACR, DECR1, ECI1, ECI2, DECR2, UGT2B10, UGT2A3, UGT2B28, UGT3A1, UGT2B4, UGT1A6, UGT3A2, UGT2B7, UGT2A1, UGT2B15, UGT2B17, UGT2B11, UGT1A5, UGT1A9, UGT1A1, UGT1A8, UGT1A10, UGT1A3, UGT1A7, UGT1A4, KL, GUSB